# Metabolic pathways - Abrus precatorius (Indian licorice) (part 12 of 14)
KEGG pathway aprc01100
Organism: Abrus precatorius (Indian licorice) (Eukaryotes > Plants > Eudicots > Pea family)
Derived from the reference map by orthology, which does not show that the pathway is active here.

Further reactions:
* Globoside <=> IV4-alpha-Gal-Gb4Cer. UDP-D-galactose + Globoside <=> UDP + IV4-alpha-Gal-Gb4Cer (R11376, EC 2.4.1.228). Catalysed by lactosylceramide 4-alpha-galactosyltransferase: 113850181, 113852071, 113862429.
* NORint <=> NOR2 antigen. UDP-D-galactose + NORint <=> UDP + NOR2 antigen (R11377, EC 2.4.1.228). Catalysed by lactosylceramide 4-alpha-galactosyltransferase: 113850181, 113852071, 113862429.
* GM2 <=> GM1. GM1 + H2O <=> GM2 + D-Galactose (R06010, EC 3.2.1.23). Catalysed by beta-galactosidase: 113854216.
* GM3 <=> GM2. GM2 + H2O <=> GM3 + N-Acetyl-D-galactosamine (R06004, EC 3.2.1.52). Catalysed by hexosaminidase: 113854558, 113856167, 113861412, 113872928.
* Pectate <=> D-Galacturonate. Pectate + H2O <=> D-Galacturonate + Pectate (R01982, EC 3.2.1.15, 3.2.1.67). Catalysed by polygalacturonase: 113846856, 113848019, 113850620, 113850621, 113850625, 113850632, 113851324, 113851325, 113853173, 113855621, 113856032, 113859804, 113863368, 113866065, 113866087, 113867960, 113868014, 113873432; galacturan 1,4-alpha-galacturonidase: 113848224, 113848279, 113848287, 113848295, 113851099, 113852256, 113870435, 113873808, 113874408, 113874409, 113874681.
* Pectate <=> 4-(4-Deoxy-alpha-D-gluc-4-enuronosyl)-D-galacturonate. Pectate <=> 4-(4-Deoxy-alpha-D-gluc-4-enuronosyl)-D-galacturonate + Pectate (R02361, EC 4.2.2.2). Catalysed by pectate lyase: 113846398, 113847933, 113849123, 113849675, 113849813, 113850404, 113859333, 113859630, 113860828, 113862014, 113863077, 113864785, 113867467, 113867742, 113869336, 113869892, 113870846, 113871361, 113872290, 113872422, 113872824.
* Phosphatidylethanolamine <=> Phosphatidate. Phosphatidylethanolamine + H2O <=> Ethanolamine + Phosphatidate (R02051, EC 3.1.4.4). Catalysed by phospholipase D3/4: 113866229.
* Phosphatidylethanolamine <=> Phosphatidylserine. Phosphatidylethanolamine + L-Serine <=> Phosphatidylserine + Ethanolamine (R07376, EC 2.7.8.29). Catalysed by phosphatidylserine synthase 2: 113872112.
* CDP-diacylglycerol <=> Phosphatidylglycerophosphate. CDP-diacylglycerol + sn-Glycerol 3-phosphate <=> CMP + Phosphatidylglycerophosphate (R01801, EC 2.7.8.5). Catalysed by CDP-diacylglycerol---glycerol-3-phosphate 3-phosphatidyltransferase: 113872079.
* Phosphatidylglycerophosphate <=> Phosphatidylglycerol. Phosphatidylglycerophosphate + H2O <=> Phosphatidylglycerol + Orthophosphate (R02029, EC 3.1.3.27). Catalysed by phosphatidylglycerophosphatase: 113856941.
* CDP-diacylglycerol + Phosphatidylglycerol <=> Cardiolipin. Phosphatidylglycerol + CDP-diacylglycerol <=> Cardiolipin + CMP (R02030, EC 2.7.8.41). Catalysed by cardiolipin synthase (CMP-forming): 113847720.
* D-Glucose 6-phosphate <=> D-Glucose. ATP + D-Glucose <=> ADP + D-Glucose 6-phosphate (R00299, EC 2.7.1.1). Catalysed by hexokinase: 113847361, 113849722, 113854835, 113858108, 113867192, 113869561, 113869588.
* D-Glucose 6-phosphate <=> D-Fructose 6-phosphate (R00771, EC 5.3.1.9). Catalysed by glucose-6-phosphate isomerase: 113846461, 113864656, 113867152.
* D-Glucose 6-phosphate <=> 1D-myo-Inositol 3-phosphate (R07324, EC 5.5.1.4). Catalysed by myo-inositol-1-phosphate synthase: 113851514, 113870932.
* Lactosylceramide <=> Glucosylceramide. Lactosylceramide + H2O <=> Glucosylceramide + D-Galactose (R03355, EC 3.2.1.23). Catalysed by beta-galactosidase: 113866018; beta-galactosidase: 113854216.
* Lactosylceramide sulfate <=> Gangliotriaosylceramide-II3 sulfate. Gangliotriaosylceramide-II3 sulfate + H2O <=> Lactosylceramide sulfate + N-Acetyl-D-galactosamine (R12963, EC 3.2.1.52). Catalysed by hexosaminidase: 113854558, 113856167, 113861412, 113872928.
* Glutathione <=> Cys-Gly. Glutathione + H2O <=> Cys-Gly + L-Glutamate (R00494, EC 3.4.19.13). Catalysed by gamma-glutamyltranspeptidase / glutathione hydrolase / leukotriene-C4 hydrolase: 113850170, 113867111.
* Cys-Gly <=> Glycine + L-Cysteine. Cys-Gly + H2O <=> L-Cysteine + Glycine (R00899, EC 3.4.11.1, 3.4.11.2). Catalysed by leucyl aminopeptidase: 113846649, 113853190; aminopeptidase N: 113853787.
* Glutathione <=> (5-L-Glutamyl)-L-amino acid. Glutathione + L-Amino acid <=> Cys-Gly + (5-L-Glutamyl)-L-amino acid (R01262, EC 2.3.2.2). Catalysed by gamma-glutamyltranspeptidase / glutathione hydrolase / leukotriene-C4 hydrolase: 113850170, 113867111.
* (5-L-Glutamyl)-L-amino acid <=> 5-Oxoproline. (5-L-Glutamyl)-L-amino acid <=> 5-Oxoproline + L-Amino acid (R03749, EC 4.3.2.9). Catalysed by gamma-glutamylcyclotransferase, plant: 113847740, 113865395.
* Glutathione <=> R-S-Glutathione. RX + Glutathione <=> Halide + R-S-Glutathione (R03522, EC 2.5.1.18). Catalysed by glutathione S-transferase: 113845825, 113847730, 113847983, 113848182, 113848911, 113849078, 113849651, 113853574, 113853575, 113853682, 113854049, 113854050, 113854051, 113855251, 113855538, 113855539, 113856598, 113857452, 113857983, 113860766, 113860816, 113860956, 113860969, 113861590, 113861592, 113864475, 113864556, 113864569, 113868838, 113869029, 113871281, 113871334, 113872031, 113872173, 113872209, 113872365, 113873026, 113873648, 113873825, 113874112; glutathione dehydrogenase/transferase: 113849681, 113872224.
* R-S-Glutathione <=> R-S-Cysteinylglycine. R-S-Glutathione + H2O <=> R-S-Cysteinylglycine + L-Glutamate (R03916, EC 2.3.2.2). Catalysed by gamma-glutamyltranspeptidase / glutathione hydrolase / leukotriene-C4 hydrolase: 113850170, 113867111.
* R-S-Cysteinylglycine <=> S-Substituted L-cysteine. R-S-Cysteinylglycine + H2O <=> S-Substituted L-cysteine + Glycine (R04951, EC 3.4.11.1, 3.4.11.2). Catalysed by leucyl aminopeptidase: 113846649, 113853190; aminopeptidase N: 113853787.
* Glutathione disulfide <=> Glutathione. 2 Glutathione + NADP+ <=> Glutathione disulfide + NADPH + H+ (R00115, EC 1.8.1.7). Catalysed by glutathione reductase (NADPH): 113857401, 113870753.
* Glutathione disulfide <=> Glutathione. Hydrogen peroxide + 2 Glutathione <=> Glutathione disulfide + 2 H2O (R00274, EC 1.11.1.9). Catalysed by glutathione peroxidase: 113845819, 113853683, 113854066, 113854252, 113863860, 113868447, 113870744.
* Glutathione disulfide <=> Glutathione. 2 Glutathione + ROOH <=> Glutathione disulfide + H2O + ROH (R12578, EC 1.11.1.27). Catalysed by peroxiredoxin 6: 113860079.
* Paragloboside <=> IV4Gala-nLc4-Cer. UDP-D-galactose + Paragloboside <=> UDP + IV4Gala-nLc4-Cer (R11375, EC 2.4.1.228). Catalysed by lactosylceramide 4-alpha-galactosyltransferase: 113850181, 113852071, 113862429.
* Dolichyl diphosphate <=> Dolichyl phosphate. Dolichyl diphosphate + H2O <=> Dolichyl phosphate + Orthophosphate (R01004, EC 3.6.1.43). Catalysed by dolichyldiphosphatase: 113873104.
* Peptide <=> L-Proline. Peptide + H2O <=> L-Proline + Peptide (R00135, EC 3.4.11.5). Catalysed by proline iminopeptidase: 113848549.
* Pyridoxal <=> Pyridoxal phosphate. Pyridoxal phosphate + H2O <=> Pyridoxal + Orthophosphate (R00173, EC 3.1.3.74). Catalysed by pyridoxal phosphate phosphatase PHOSPHO2: 113849202, 113850235, 113855007, 113855452, 113856002.
* P1,P3-Bis(5'-adenosyl) triphosphate <=> ADP. P1,P3-Bis(5'-adenosyl) triphosphate + H2O <=> ADP + AMP (R00187, EC 3.6.1.29). Catalysed by bis(5'-adenosyl)-triphosphatase: 113849617, 113849618.
* L-Asparagine <=> L-Aspartate. L-Asparagine + H2O <=> L-Aspartate + Ammonia (R00485, EC 3.5.1.1). Catalysed by L-asparaginase / beta-aspartyl-peptidase: 113846033, 113846972, 113852957, 113865010, 113865559.
* Formamide <=> Ammonia. Formamide + H2O <=> Formate + Ammonia (R00524, EC 3.5.1.49). Catalysed by formamidase: 113857473.
* L-Asparagine <=> L-Aspartate. ATP + L-Aspartate + L-Glutamine + H2O <=> AMP + Diphosphate + L-Asparagine + L-Glutamate (R00578, EC 6.3.5.4). Catalysed by asparagine synthase (glutamine-hydrolysing): 113846003, 113849759, 113851461.
* ITP <=> IDP. ITP + H2O <=> IDP + Orthophosphate (R00719, EC 3.6.1.5). Catalysed by apyrase: 113857165, 113868415; apyrase: 113861190, 113861191, 113861192, 113866914.
* IDP <=> IMP. IDP + H2O <=> IMP + Orthophosphate (R00961, EC 3.6.1.5). Catalysed by apyrase: 113857165, 113868415; apyrase: 113861190, 113861191, 113861192, 113866914.
* ITP <=> IMP. ITP + H2O <=> IMP + Diphosphate (R00720, EC 3.6.1.66). Catalysed by XTP/dITP diphosphohydrolase: 113873136.
* ITP <=> IDP. ATP + IDP <=> ADP + ITP (R00722, EC 2.7.4.6). Catalysed by nucleoside-diphosphate kinase: 113848953, 113849366.
* Ethanol <=> Acetaldehyde. Ethanol + NADP+ <=> Acetaldehyde + NADPH + H+ (R00746, EC 1.1.1.2). Catalysed by alcohol dehydrogenase (NADP+): 113849306, 113849389, 113860153, 113862633, 113862958, 113863816.
* Ethanol <=> Acetaldehyde. Ethanol + NAD+ <=> Acetaldehyde + NADH + H+ (R00754, EC 1.1.1.1). Catalysed by alcohol dehydrogenase: 113860726, 113867086; S-(hydroxymethyl)glutathione dehydrogenase / alcohol dehydrogenase: 113847783, 113860687, 113863929, 113865227, 113865492, 113872235; alcohol dehydrogenase class-P: 113846337, 113853034, 113868731, 113874521, 113874928.
* 2-(alpha-Hydroxyethyl)thiamine diphosphate <=> Acetaldehyde. Acetaldehyde + Thiamin diphosphate <=> 2-(alpha-Hydroxyethyl)thiamine diphosphate (R00755, EC 4.1.1.1). Catalysed by pyruvate decarboxylase: 113850416, 113852036, 113861001, 113873786.
* Sucrose 6'-phosphate <=> UDP-glucose. UDP-glucose + D-Fructose 6-phosphate <=> UDP + Sucrose 6'-phosphate (R00766, EC 2.4.1.14). Catalysed by sucrose-phosphate synthase: 113846990, 113848265, 113855239.
* D-Sorbitol <=> D-Fructose. D-Sorbitol + NAD+ <=> D-Fructose + NADH + H+ (R00875, EC 1.1.1.14). Catalysed by L-iditol 2-dehydrogenase: 113867217.
* Dolichyl phosphate D-mannose <=> GDP-mannose + Dolichyl phosphate. GDP-mannose + Dolichyl phosphate <=> GDP + Dolichyl phosphate D-mannose (R01009, EC 2.4.1.83). Catalysed by dolichol-phosphate mannosyltransferase: 113858753; dolichol phosphate-mannose biosynthesis regulatory protein: 113847077; dolichol-phosphate mannosyltransferase subunit 3: 113863326.
* D-Ribose <=> D-Ribose 5-phosphate. ATP + D-Ribose <=> ADP + D-Ribose 5-phosphate (R01051, EC 2.7.1.15). Catalysed by ribokinase: 113855339.
* ADP-ribose <=> D-Ribose 5-phosphate. ADP-ribose + H2O <=> AMP + D-Ribose 5-phosphate (R01054, EC 3.6.1.13, 3.6.1.53). Catalysed by manganese-dependent ADP-ribose/CDP-alcohol diphosphatase: 113847274, 113847696; ADP-ribose/FAD diphosphatase: 113863012, 113872759.
* L-Asparagine <=> 3-Cyano-L-alanine. L-Asparagine <=> 3-Cyano-L-alanine + H2O (R01267, EC 3.5.5.4, 4.2.1.65). Catalysed by beta-cyano-L-alanine hydratase/nitrilase: 113858884.
* Nicotinamide-beta-riboside <=> Nicotinamide. Nicotinamide-beta-riboside + H2O <=> Nicotinamide + D-Ribose (R01273, EC 3.2.2.3). Catalysed by uridine nucleosidase: 113862645, 113869345.
* 2-Oxosuccinamate <=> Oxaloacetate. 2-Oxosuccinamate + H2O <=> Oxaloacetate + Ammonia (R00348, EC 3.5.1.3). Catalysed by omega-amidase: 113864971.
* Acyl-[acyl-carrier protein] <=> trans-2,3-Dehydroacyl-[acyl-carrier protein]. Acyl-[acyl-carrier protein] + NADP+ <=> trans-2,3-Dehydroacyl-[acyl-carrier protein] + NADPH + H+ (R01404, EC 1.3.1.10, 1.3.1.-). Catalysed by enoyl-[acyl-carrier protein] reductase I: 113849776, 113864978; mitochondrial enoyl-[acyl-carrier protein] reductase / trans-2-enoyl-CoA reductase: 113854804.
* 1,4-beta-D-Xylan <=> D-Xylose. D-Xylose + 1,4-beta-D-Xylan <=> 1,4-beta-D-Xylan + H2O (R01433, EC 3.2.1.37). Catalysed by xylan 1,4-beta-xylosidase: 113857623, 113872501, 113874820.
* D-Xylose <=> D-Xylulose (R01432, EC 5.3.1.5). Catalysed by xylose isomerase: 113845813.
* alpha-D-Xylose 1-phosphate <=> UDP-D-xylose. UTP + alpha-D-Xylose 1-phosphate <=> Diphosphate + UDP-D-xylose (R01471, EC 2.7.7.64). Catalysed by UDP-sugar pyrophosphorylase: 113869536.
* Deoxycytidine <=> dCMP. dCMP + H2O <=> Deoxycytidine + Orthophosphate (R01664, EC 3.1.3.5, 3.1.3.89). Catalysed by 5'/3'-nucleotidase: 113850376, 113852991, 113854909, 113869340; 5'-deoxynucleotidase: 113846785, 113868855.
* Butanoic acid <=> Butanoyl-CoA. ATP + Butanoic acid + CoA <=> AMP + Diphosphate + Butanoyl-CoA (R01176, EC 6.2.1.2). Catalysed by acetate/butyrate---CoA ligase: 113846022, 113865999.
* Pyridoxal <=> Pyridoxine. Pyridoxine + NADP+ <=> Pyridoxal + NADPH + H+ (R01708, EC 1.1.1.65). Catalysed by pyridoxine 4-dehydrogenase: 113872208.
* Pyridoxal <=> Pyridoxamine. Pyridoxamine + H2O + Oxygen <=> Pyridoxal + Ammonia + Hydrogen peroxide (R01710, EC 1.4.3.5). Catalysed by pyridoxamine 5'-phosphate oxidase: 113849639.
* Pyridoxal <=> Pyridoxine. Pyridoxine + Oxygen <=> Pyridoxal + Hydrogen peroxide (R01711, EC 1.4.3.5). Catalysed by pyridoxamine 5'-phosphate oxidase: 113849639.
* (R)-S-Lactoylglutathione <=> (R)-Lactate. (R)-S-Lactoylglutathione + H2O <=> Glutathione + (R)-Lactate (R01736, EC 3.1.2.6). Catalysed by hydroxyacylglutathione hydrolase: 113847223, 113852913, 113853830, 113865992.
* ADP-ribose <=> alpha-D-Ribose 1-phosphate. ADP-ribose + H2O <=> alpha-D-Ribose 1-phosphate + AMP (R01885, EC 3.6.1.21). Catalysed by ADP-sugar diphosphatase: 113850090.
* D-Glucosamine <=> D-Glucosamine 6-phosphate. ATP + D-Glucosamine <=> ADP + D-Glucosamine 6-phosphate (R01961, EC 2.7.1.1). Catalysed by hexokinase: 113847361, 113849722, 113854835, 113858108, 113867192, 113869561, 113869588.
* O-Acetyl-L-homoserine <=> L-Homocysteine. O-Acetyl-L-homoserine + Thiosulfate + Thioredoxin + H+ <=> L-Homocysteine + Sulfite + Thioredoxin disulfide + Acetate (R02026). Catalysed by cystathionine gamma-synthase: 113863926.
* Imidazole-4-acetaldehyde <=> Imidazole-4-acetate. Imidazole-4-acetaldehyde + NAD+ + H2O <=> Imidazole-4-acetate + NADH + H+ (R04065, EC 1.2.1.3). Catalysed by aldehyde dehydrogenase (NAD+): 113846165, 113849627, 113852533, 113853137, 113854044, 113857715, 113858445, 113865157, 113868887; aldehyde dehydrogenase family 7 member A1: 113866383.
* 5alpha-Pregnane-3,20-dione <=> Progesterone. 5alpha-Pregnane-3,20-dione + NADP+ <=> Progesterone + NADPH + H+ (R02208, EC 1.3.1.22). Catalysed by 3-oxo-5-alpha-steroid 4-dehydrogenase 3 / polyprenol reductase: 113864415.
* Arachidonate <=> Phosphatidylcholine. Phosphatidylcholine + H2O <=> 1-Acyl-sn-glycero-3-phosphocholine + Arachidonate (R01317, EC 3.1.1.4). Catalysed by secretory phospholipase A2: 113853973, 113867855; TAG lipase / steryl ester hydrolase / phospholipase A2 / LPA acyltransferase: 113861516, 113873028.
* Nicotinamide-beta-riboside <=> Nicotinamide D-ribonucleotide. Nicotinamide D-ribonucleotide + H2O <=> Nicotinamide-beta-riboside + Orthophosphate (R02323, EC 3.1.3.5, 3.1.3.-). Catalysed by 5'/3'-nucleotidase: 113850376, 113852991, 113854909, 113869340; pyrimidine and pyridine-specific 5'-nucleotidase: 113862985, 113873573.
* Nicotinamide D-ribonucleotide <=> NAD+. NAD+ + H2O <=> AMP + Nicotinamide D-ribonucleotide (R00103, EC 3.6.1.22, 3.6.1.9). Catalysed by ectonucleotide pyrophosphatase/phosphodiesterase family member 1/3: 113855768; NAD+ diphosphatase: 113846183, 113846897.
* Nicotinamide D-ribonucleotide <=> NAD+. ATP + Nicotinamide D-ribonucleotide <=> Diphosphate + NAD+ (R00137, EC 2.7.7.1, 2.7.7.18). Catalysed by nicotinamide mononucleotide adenylyltransferase: 113846371.
* Deoxycytidine <=> Deoxyuridine. Deoxycytidine + H2O <=> Deoxyuridine + Ammonia (R02485, EC 3.5.4.5). Catalysed by cytidine deaminase: 113855392, 113867719.
* Deoxyuridine <=> dUMP. ATP + Deoxyuridine <=> ADP + dUMP (R02099, EC 2.7.1.21). Catalysed by thymidine kinase: 113846975, 113857674.
* Deoxyuridine <=> dUMP. dUMP + H2O <=> Deoxyuridine + Orthophosphate (R02102, EC 3.1.3.5, 3.1.3.89). Catalysed by 5'/3'-nucleotidase: 113850376, 113852991, 113854909, 113869340; 5'-deoxynucleotidase: 113846785, 113868855.
* Cinnamaldehyde <=> Cinnamoyl-CoA. Cinnamaldehyde + CoA + NADP+ <=> Cinnamoyl-CoA + NADPH + H+ (R02506, EC 1.2.1.44). Catalysed by cinnamoyl-CoA reductase: 113853999, 113857169.
* Cinnamoyl-CoA <=> trans-Cinnamate. ATP + trans-Cinnamate + CoA <=> AMP + Diphosphate + Cinnamoyl-CoA (R02255, EC 6.2.1.12). Catalysed by 4-coumarate--CoA ligase: 113846296, 113854525, 113854607, 113855107, 113857045, 113858955, 113866053, 113867359, 113867369, 113868565, 113868705, 113874400.
* (R)-S-Lactoylglutathione <=> Methylglyoxal. (R)-S-Lactoylglutathione <=> Glutathione + Methylglyoxal (R02530, EC 4.4.1.5). Catalysed by lactoylglutathione lyase: 113846203, 113853894, 113858021, 113865146, 113867501, 113873406.
* Prostaglandin F2alpha <=> Prostaglandin E2. Prostaglandin F2alpha + NADP+ <=> Prostaglandin E2 + NADPH + H+ (R02581, EC 1.1.1.184, 1.1.1.189). Catalysed by carbonyl reductase 1: 113853206, 113856532, 113868681.
* Prostaglandin E2 <=> Prostaglandin H2. Prostaglandin H2 <=> Prostaglandin E2 (R02265, EC 5.3.99.3). Catalysed by microsomal prostaglandin-E synthase 2: 113865015, 113867820.
* N-Trimethyl-2-aminoethylphosphonate <=> CMP-N-trimethyl-2-aminoethylphosphonate. CTP + N-Trimethyl-2-aminoethylphosphonate <=> Diphosphate + CMP-N-trimethyl-2-aminoethylphosphonate (R02590, EC 2.7.7.15). Catalysed by choline-phosphate cytidylyltransferase: 113846090, 113869369.
* beta-D-Fructose 2,6-bisphosphate <=> beta-D-Fructose 6-phosphate. beta-D-Fructose 2,6-bisphosphate + H2O <=> beta-D-Fructose 6-phosphate + Orthophosphate (R02731, EC 3.1.3.46). Catalysed by 6-phosphofructo-2-kinase / fructose-2,6-biphosphatase 3: 113850340, 113874893.
* beta-D-Fructose 6-phosphate <=> alpha-D-Glucose 6-phosphate. alpha-D-Glucose 6-phosphate <=> beta-D-Fructose 6-phosphate (R02740, EC 5.3.1.9). Catalysed by glucose-6-phosphate isomerase: 113846461, 113864656, 113867152.
* 2-Deoxy-D-ribose 5-phosphate <=> Deoxyribose. 2-Deoxy-D-ribose 5-phosphate + ADP <=> Deoxyribose + ATP (R02750, EC 2.7.1.15). Catalysed by ribokinase: 113855339.
* 3-Oxoacyl-[acyl-carrier protein] <=> (3R)-3-Hydroxyacyl-[acyl-carrier protein]. (3R)-3-Hydroxyacyl-[acyl-carrier protein] + NADP+ <=> 3-Oxoacyl-[acyl-carrier protein] + NADPH + H+ (R02767, EC 1.1.1.100). Catalysed by 3-oxoacyl-[acyl-carrier protein] reductase: 113848948, 113855842, 113862884, 113867850, 113869358.
* (3R)-3-Hydroxyacyl-[acyl-carrier protein] <=> trans-2,3-Dehydroacyl-[acyl-carrier protein]. (3R)-3-Hydroxyacyl-[acyl-carrier protein] <=> trans-2,3-Dehydroacyl-[acyl-carrier protein] + H2O (R10208, EC 4.2.1.59). Catalysed by 3-hydroxyacyl-[acyl-carrier-protein] dehydratase: 113845955, 113857463.
* UDPMurNAc(oyl-L-Ala-D-gamma-Glu-L-Lys-D-Ala-D-Ala) <=> MurAc(oyl-L-Ala-D-gamma-Glu-L-Lys-D-Ala-D-Ala)-diphospho-undecaprenol. UDPMurNAc(oyl-L-Ala-D-gamma-Glu-L-Lys-D-Ala-D-Ala) + di-trans,poly-cis-Undecaprenyl phosphate <=> UMP + MurAc(oyl-L-Ala-D-gamma-Glu-L-Lys-D-Ala-D-Ala)-diphospho-undecaprenol (R05629, EC 2.7.8.13). Catalysed by phospho-N-acetylmuramoyl-pentapeptide-transferase: 113849360.
* MurAc(oyl-L-Ala-D-gamma-Glu-L-Lys-D-Ala-D-Ala)-diphospho-undecaprenol <=> Undecaprenyl-diphospho-N-acetylmuramoyl-(N-acetylglucosamine)-L-alanyl-gamma-D-glutamyl-L-lysyl-D-alanyl-D-alanine. MurAc(oyl-L-Ala-D-gamma-Glu-L-Lys-D-Ala-D-Ala)-diphospho-undecaprenol + UDP-N-acetyl-alpha-D-glucosamine <=> Undecaprenyl-diphospho-N-acetylmuramoyl-(N-acetylglucosamine)-L-alanyl-gamma-D-glutamyl-L-lysyl-D-alanyl-D-alanine + UDP (R05662, EC 2.4.1.227). Catalysed by UDP-N-acetylglucosamine--N-acetylmuramyl-(pentapeptide) pyrophosphoryl-undecaprenol N-acetylglucosamine transferase: 113856403.
* XTP <=> Xanthosine 5'-phosphate. XTP + H2O <=> Xanthosine 5'-phosphate + Diphosphate (R02720, EC 3.6.1.66). Catalysed by XTP/dITP diphosphohydrolase: 113873136.
* Tropine <=> Tropinone. Tropine + NADP+ <=> Tropinone + NADPH + H+ (R02832, EC 1.1.1.206). Catalysed by tropinone reductase I: 113849783, 113849785, 113851624, 113858089, 113861606, 113861608, 113861609, 113861610, 113865555.
* Pantetheine <=> Pantetheine 4'-phosphate. ATP + Pantetheine <=> ADP + Pantetheine 4'-phosphate (R02971, EC 2.7.1.33). Catalysed by type II pantothenate kinase: 113857367.
* Leukotriene B4 <=> Leukotriene A4. Leukotriene A4 + H2O <=> Leukotriene B4 (R03057, EC 3.3.2.6). Catalysed by leukotriene-A4 hydrolase: 113873434.
* 3-Mercaptolactate <=> Mercaptopyruvate. 3-Mercaptolactate + NAD+ <=> Mercaptopyruvate + NADH + H+ (R03104, EC 1.1.1.27). Catalysed by L-lactate dehydrogenase: 113849921, 113869903.
* Kaempferol <=> Dihydrokaempferol. Dihydrokaempferol + 2-Oxoglutarate + Oxygen <=> Kaempferol + Succinate + CO2 + H2O (R03126, EC 1.14.20.6). Catalysed by flavonol synthase: 113848076, 113848139, 113853130.
* O-Acetyl-L-homoserine <=> L-Cystathionine. O-Acetyl-L-homoserine + L-Cysteine <=> L-Cystathionine + Acetate (R03217, EC 2.5.1.48). Catalysed by cystathionine gamma-synthase: 113863926.
* 4-Trimethylammoniobutanal <=> 4-Trimethylammoniobutanoate. 4-Trimethylammoniobutanal + NAD+ + H2O <=> 4-Trimethylammoniobutanoate + NADH + H+ (R03283, EC 1.2.1.3). Catalysed by aldehyde dehydrogenase (NAD+): 113846165, 113849627, 113852533, 113853137, 113854044, 113857715, 113858445, 113865157, 113868887; aldehyde dehydrogenase family 7 member A1: 113866383.
* 1D-myo-Inositol 3,4,5,6-tetrakisphosphate <=> 1D-myo-Inositol 1,3,4,5,6-pentakisphosphate. ATP + 1D-myo-Inositol 3,4,5,6-tetrakisphosphate <=> ADP + 1D-myo-Inositol 1,3,4,5,6-pentakisphosphate (R03479, EC 2.7.1.134). Catalysed by inositol-1,3,4-trisphosphate 5/6-kinase / inositol-tetrakisphosphate 1-kinase: 113845979, 113851222, 113864527, 113869558, 113872970.
* 2-Hydroxyglutarate <=> 2-Oxoglutarate. 2-Hydroxyglutarate + FAD <=> 2-Oxoglutarate + FADH2 (R03534, EC 1.1.99.2). Catalysed by 2-hydroxyglutarate dehydrogenase: 113867533.
* 3'-AMP <=> Adenosine. 3'-AMP + H2O <=> Adenosine + Orthophosphate (R01562, EC 3.1.3.6). Catalysed by 5'/3'-nucleotidase: 113850376, 113852991, 113854909, 113869340.
* 3'-UMP <=> Uridine. 3'-UMP + H2O <=> Uridine + Orthophosphate (R01877, EC 3.1.3.6). Catalysed by 5'/3'-nucleotidase: 113850376, 113852991, 113854909, 113869340.
* Cyanate <=> Carbamate. Cyanate + H+ + HCO3- <=> CO2 + Carbamate (R03546, EC 4.2.1.104). Catalysed by cyanate lyase: 113872936.
* Carbamate <=> Carbamoyl phosphate. ATP + Carbamate <=> ADP + Carbamoyl phosphate (R01395, EC 6.3.5.5). Catalysed by carbamoyl-phosphate synthase large subunit: 113853936; carbamoyl-phosphate synthase small subunit: 113869693.
* L-Selenocysteine <=> L-Alanine + Hydrogen selenide. L-Selenocysteine + Reduced acceptor <=> Hydrogen selenide + L-Alanine + Acceptor (R03599, EC 4.4.1.16). Catalysed by cysteine desulfurase / selenocysteine lyase: 113865793.
* (9Z,11E)-(13S)-13-Hydroperoxyoctadeca-9,11-dienoic acid <=> Linoleate. Linoleate + Oxygen <=> (9Z,11E)-(13S)-13-Hydroperoxyoctadeca-9,11-dienoic acid (R03626, EC 1.13.11.12). Catalysed by lipoxygenase: 113850668, 113851622, 113852072, 113854097, 113857120, 113857676, 113858069, 113863670, 113864504, 113864832.
* Linoleate <=> Phosphatidylcholine. Phosphatidylcholine + H2O <=> 1-Acyl-sn-glycero-3-phosphocholine + Linoleate (R07064, EC 3.1.1.4). Catalysed by secretory phospholipase A2: 113853973, 113867855; TAG lipase / steryl ester hydrolase / phospholipase A2 / LPA acyltransferase: 113861516, 113873028.
* Glutaminyl-tRNA <=> L-Glutamine. ATP + L-Glutamine + tRNA(Gln) <=> AMP + Diphosphate + Glutaminyl-tRNA (R03652, EC 6.1.1.18). Catalysed by glutaminyl-tRNA synthetase: 113872908.
* Aminoacetone <=> Methylglyoxal. Aminoacetone + H2O + Oxygen <=> Methylglyoxal + Ammonia + Hydrogen peroxide (R02529, EC 1.4.3.21). Catalysed by primary-amine oxidase: 113847759, 113847913, 113854094, 113858463, 113868749, 113868790, 113871841, 113872511, 113873683.
* Phylloquinone <=> Phylloquinol. Phylloquinone + NADH + H+ <=> Phylloquinol + NAD+ (R03816, EC 1.6.5.2). Catalysed by NAD(P)H dehydrogenase (quinone): 113846727, 113854278, 113857725, 113864732, 113864944, 113865881, 113868669, 113869052.
* Tryparedoxin <=> Tryparedoxin disulfide. 2'-Deoxyribonucleoside diphosphate + Tryparedoxin disulfide + H2O <=> Ribonucleoside diphosphate + Tryparedoxin (R08363, EC 1.17.4.1). Catalysed by ribonucleoside-diphosphate reductase subunit M1: 113846685, 113871171; ribonucleoside-diphosphate reductase subunit M2: 113847568, 113861100, 113862999.
* Protein lysine <=> Protein N6-methyl-L-lysine. Protein lysine + S-Adenosyl-L-methionine <=> Protein N6-methyl-L-lysine + S-Adenosyl-L-homocysteine (R03875, EC 2.1.1.354, 2.1.1.355, 2.1.1.356, 2.1.1.357, 2.1.1.368, 2.1.1.369, 2.1.1.60). Catalysed by [histone H3]-lysine9 N-trimethyltransferase EHMT: 113863063, 113868662, 113868919; [histone H3]-lysine4/36 N-trimethyltransferase SMYD: 113845927; [histone H3]-lysine27 N-trimethyltransferase EZH2: 113871144; [histone H3]-lysine36 N-dimethyltransferase SETMAR: 113867874; calmodulin-lysine N-methyltransferase: 113858684; [histone H3]-lysine4 N-trimethyltransferase ATXR3: 113856406; [histone H3]-lysine9 N-dimethyltransferase: 113854756, 113861242, 113864324; [histone H3]-lysine27 N-methyltransferase: 113852974, 113870133, 113870146.
* Protein N6-methyl-L-lysine <=> Protein N6,N6-dimethyl-L-lysine. S-Adenosyl-L-methionine + Protein N6-methyl-L-lysine <=> S-Adenosyl-L-homocysteine + Protein N6,N6-dimethyl-L-lysine (R04866, EC 2.1.1.354, 2.1.1.355, 2.1.1.356, 2.1.1.357, 2.1.1.368, 2.1.1.60). Catalysed by [histone H3]-lysine9 N-trimethyltransferase EHMT: 113863063, 113868662, 113868919; [histone H3]-lysine4/36 N-trimethyltransferase SMYD: 113845927; [histone H3]-lysine27 N-trimethyltransferase EZH2: 113871144; [histone H3]-lysine36 N-dimethyltransferase SETMAR: 113867874; calmodulin-lysine N-methyltransferase: 113858684; [histone H3]-lysine4 N-trimethyltransferase ATXR3: 113856406; [histone H3]-lysine9 N-dimethyltransferase: 113854756, 113861242, 113864324.
* Protein N6,N6-dimethyl-L-lysine <=> Protein N6,N6,N6-trimethyl-L-lysine. S-Adenosyl-L-methionine + Protein N6,N6-dimethyl-L-lysine <=> S-Adenosyl-L-homocysteine + Protein N6,N6,N6-trimethyl-L-lysine (R04867, EC 2.1.1.354, 2.1.1.355, 2.1.1.356, 2.1.1.60). Catalysed by [histone H3]-lysine9 N-trimethyltransferase EHMT: 113863063, 113868662, 113868919; [histone H3]-lysine4/36 N-trimethyltransferase SMYD: 113845927; [histone H3]-lysine27 N-trimethyltransferase EZH2: 113871144; calmodulin-lysine N-methyltransferase: 113858684; [histone H3]-lysine4 N-trimethyltransferase ATXR3: 113856406.
* Glutaminyl-tRNA <=> L-Glutamyl-tRNA(Gln). Glutaminyl-tRNA + L-Glutamate + Orthophosphate + ADP <=> L-Glutamyl-tRNA(Gln) + L-Glutamine + ATP + H2O (R03905, EC 6.3.5.7). Catalysed by aspartyl-tRNA(Asn)/glutamyl-tRNA(Gln) amidotransferase subunit A: 113853958; aspartyl-tRNA(Asn)/glutamyl-tRNA(Gln) amidotransferase subunit B: 113854725; aspartyl-tRNA(Asn)/glutamyl-tRNA(Gln) amidotransferase subunit C: 113873238.
* 1,4-beta-D-Xylan <=> UDP-D-xylose. UDP-D-xylose + 1,4-beta-D-Xylan <=> UDP + 1,4-beta-D-Xylan (R03928, EC 2.4.2.24). Catalysed by 1,4-beta-D-xylan synthase: 113861417.
* 3'-CMP <=> Cytidine. 3'-CMP + H2O <=> Cytidine + Orthophosphate (R02370, EC 3.1.3.6). Catalysed by 5'/3'-nucleotidase: 113850376, 113852991, 113854909, 113869340.
* 3-Hydroxyisovaleryl-CoA <=> 3-Methylcrotonyl-CoA. 3-Hydroxyisovaleryl-CoA <=> 3-Methylcrotonyl-CoA + H2O (R04137, EC 4.2.1.17). Catalysed by enoyl-CoA hydratase: 113848498.
* Globoside <=> alpha-D-Galactosyl-(1->4)-beta-D-galactosyl-(1->4)-beta-D-glucosyl-(1<->1)-ceramide. alpha-D-Galactosyl-(1->4)-beta-D-galactosyl-(1->4)-beta-D-glucosyl-(1<->1)-ceramide + N-Acetyl-D-galactosamine <=> Globoside + H2O (R04184, EC 3.2.1.52). Catalysed by hexosaminidase: 113854558, 113856167, 113861412, 113872928.
* alpha-D-Galactosyl-(1->4)-beta-D-galactosyl-(1->4)-beta-D-glucosyl-(1<->1)-ceramide <=> Lactosylceramide. alpha-D-Galactosyl-(1->4)-beta-D-galactosyl-(1->4)-beta-D-glucosyl-(1<->1)-ceramide + H2O <=> D-Galactose + Lactosylceramide (R03618, EC 3.2.1.22). Catalysed by alpha-galactosidase: 113850836, 113862632, 113867112, 113869557.
* (2S,3S)-3-Hydroxy-2-methylbutanoyl-CoA <=> 2-Methylbut-2-enoyl-CoA. (2S,3S)-3-Hydroxy-2-methylbutanoyl-CoA <=> 2-Methylbut-2-enoyl-CoA + H2O (R04204, EC 4.2.1.17). Catalysed by enoyl-CoA hydratase: 113848498.
* 2-Methylbut-2-enoyl-CoA <=> (S)-2-Methylbutanoyl-CoA. (S)-2-Methylbutanoyl-CoA + Acceptor <=> 2-Methylbut-2-enoyl-CoA + Reduced acceptor (R03172, EC 1.3.8.7). Catalysed by acyl-CoA dehydrogenase: 113853149.
* 2-Aminoethylphosphonate <=> CMP-2-aminoethylphosphonate. CTP + 2-Aminoethylphosphonate <=> Diphosphate + CMP-2-aminoethylphosphonate (R04247, EC 2.7.7.14). Catalysed by ethanolamine-phosphate cytidylyltransferase: 113853176, 113854454.
* CMP-2-aminoethylphosphonate <=> Diacylglyceryl-2-aminoethylphosphonate. CMP-2-aminoethylphosphonate + 1,2-Diacyl-sn-glycerol <=> CMP + Diacylglyceryl-2-aminoethylphosphonate (R04920, EC 2.7.8.1). Catalysed by ethanolaminephosphotransferase: 113868883.
* O-1-Alk-1-enyl-2-acyl-sn-glycero-3-phosphoethanolamine <=> 1-Alkenyl-2-acylglycerol. O-1-Alk-1-enyl-2-acyl-sn-glycero-3-phosphoethanolamine + H2O <=> 1-Alkenyl-2-acylglycerol + Ethanolamine phosphate (R07381, EC 3.1.4.3). Catalysed by phospholipase C: 113849430, 113850657, 113851472, 113852855, 113856737.
